One subsystem of Cyanothece_SEED_model (itsamit/Synechococcus-PCC11901), a genome-scale metabolic model of an organism or community that the file does not name: 17 reactions and 21 genes.
The model file names no subsystems; reactions are grouped by the subsystem or pathway that their identifiers have in BiGG, VMH, KEGG or MetaCyc, so a group may be only a fragment of its pathway.

1. ITP oxaloacetate carboxy lyase adding ITP phosphoenolpyruvate forming, EC 4.1.1.32
   Oxaloacetate + ITP ⇌ CO2 + Phosphoenolpyruvate + IDP  (cytosol_0)
   Genes: fig|6666666.590271.peg.2159

2. ATP pyruvate 2 O phosphotransferase, EC 2.7.1.40
   ADP + Phosphoenolpyruvate + H+ → ATP + Pyruvate  (cytosol_0)
   Genes: fig_FEK30_RS12630

3. pyruvate thiamin diphosphate acetaldehydetransferase decarboxylating, EC 1.2.4.1, 2.2.1.6, 4.1.1.1
   Pyruvate + TPP + H+ → CO2 + 2-Hydroxyethyl-ThPP  (cytosol_0)
   Genes: fig_FEK30_RS05840 and fig_FEK30_RS03175 and fig_FEK30_RS03500 Closed in the default model.

4. 2-(alpha-Hydroxyethyl)thiamine diphosphate:lipoamide, EC 1.2.4.1
   Lipoamide + 2-Hydroxyethyl-ThPP ⇌ TPP + S-Acetyldihydrolipoamide  (cytosol_0)
   Genes: fig_FEK30_RS05840 and fig_FEK30_RS07375

5. 2 phospho D glycerate hydro lyase phosphoenolpyruvate forming, EC 4.2.1.11
   2-Phospho-D-glycerate ⇌ H2O + Phosphoenolpyruvate  (cytosol_0)
   Genes: fig_FEK30_RS04410

6. D-Glyceraldehyde-3-phosphate:NAD+ oxidoreductase(phosphorylating), EC 1.2.1.12, 1.2.1.59
   NAD + Phosphate + Glyceraldehyde3-phosphate ⇌ NADH + H+ + 1,3-Bisphospho-D-glycerate  (cytosol_0)
   Genes: fig_FEK30_RS03145 or fig_FEK30_RS04575

7. ATP:3-phospho-D-glycerate 1-phosphotransferase, EC 2.7.2.3
   ATP + 3-Phosphoglycerate ⇌ ADP + 1,3-Bisphospho-D-glycerate  (cytosol_0)
   Genes: fig_FEK30_RS12220

8. 3 phospho D glycerate 1 2 phosphomutase, EC 5.4.2.1, 5.4.2.4
   H+ + 1,3-Bisphospho-D-glycerate ⇌ DPG  (cytosol_0)
   Genes: fig_FEK30_RS15390

9. GTP oxaloacetate carboxy lyase adding GTPphosphoenolpyruvate forming, EC 4.1.1.32
   Oxaloacetate + GTP → CO2 + GDP + Phosphoenolpyruvate  (cytosol_0)
   Genes: fig_FEK30_RS11260

10. D glyceraldehyde 3 phosphate aldose ketose isomerase, EC 5.3.1.1
   Glyceraldehyde3-phosphate ⇌ Glycerone-phosphate  (cytosol_0)
   Genes: fig_FEK30_RS07065

11. acetyl-CoA:enzyme N6-(dihydrolipoyl)lysine S-acetyltransferase, EC 2.3.1.12
   Acetyl-CoA + Dihydrolipoamide → CoA + S-Acetyldihydrolipoamide  (cytosol_0)
   Genes: fig_FEK30_RS04595 Closed in the default model.

12. 2-Phospho-D-glycerate 2,3-phosphomutase, EC 5.4.2.1, 5.4.2.11, 5.4.2.12
   2-Phospho-D-glycerate ⇌ 3-Phosphoglycerate  (cytosol_0)
   Genes: fig_FEK30_RS02445 or fig_FEK30_RS15390

13. Ethanol:NAD+ oxidoreductase, EC 1.1.1.1, 1.1.1.71
   NAD + Ethanol ⇌ NADH + H+ + Acetaldehyde  (cytosol_0)
   Genes: fig_FEK30_RS01650

14. glycogen_phosphorylase
   Phosphate + Glycogen → Glucose-1-phosphate  (cytosol_0)
   Genes: fig_FEK30_RS14940 or fig_AgpA

15. alpha-D-Glucose 1-phosphate 1,6-phosphomutase, EC 5.4.2.2, 5.4.2.5
   Glucose-1-phosphate ⇌ D-glucose-6-phosphate  (cytosol_0)
   Genes: fig_FEK30_RS04865

16. alpha-D-Glucose 6-phosphate ketol-isomerase, EC 5.1.3.15, 5.3.1.9
   D-glucose-6-phosphate ⇌ beta-D-Glucose 6-phosphate  (cytosol_0)
   Genes: fig_FEK30_RS06340

17. beta-D-Glucose 6-phosphate ketol-isomerase, EC 5.3.1.9
   beta-D-Glucose 6-phosphate ⇌ D-fructose-6-phosphate  (cytosol_0)
   Genes: fig_FEK30_RS09555

Genes: fig_FEK30_RS05840, fig_FEK30_RS07375, fig|6666666.590271.peg.2159, fig_FEK30_RS12630, fig_FEK30_RS03145, fig_FEK30_RS04575, fig_FEK30_RS11260, fig_FEK30_RS09555, fig_FEK30_RS07065, fig_FEK30_RS04595, fig_FEK30_RS12220, fig_FEK30_RS02445, fig_FEK30_RS15390, fig_FEK30_RS01650, fig_FEK30_RS06340, fig_FEK30_RS03175, fig_FEK30_RS03500, fig_FEK30_RS04410, fig_FEK30_RS04865, fig_FEK30_RS14940, fig_AgpA

Subsystem: Glycolysis / Gluconeogenesis